AGORA2 Escherichia coli 536: Heme synthesis
Organism: Escherichia coli 536
9 reactions and 11 genes.

reaction | equation | compartment | EC | gene rule | PMID
Ferrochelatase, Cytosol | Fe2+ + Protoporphyrin -> 2 H+ + Protoheme | cytosol | - | ECP_RS02675 | -
Heme O synthase | Farnesyl diphosphate + H2O + Protoheme -> Heme O + Diphosphate | cytosol | 2.5.1.- | ECP_RS02435 | -
glutamate-1-semialdehyde aminotransferase | L-Glutamate 1-semialdehyde <-> 5-Amino-4-oxopentanoate | cytosol | 5.4.3.8 | ECP_RS00825 | -
Porphobilinogen Synthase | 2 5-Amino-4-oxopentanoate -> 2 H2O + H+ + Porphobilinogen | cytosol | 4.2.1.24 | ECP_RS02155 | -
Hydroxymethylbilane Synthase | H2O + 4 Porphobilinogen -> Hydroxymethylbilane + 4 Ammonium | cytosol | 2.5.1.61, 4.3.1.8 | ECP_RS20330 | -
Uroporphyrinogen-Iii Synthase | Hydroxymethylbilane -> H2O + Uroporphyrinogen III | cytosol | 4.2.1.75 | (WP_000026059.1 or ECP_RS20325) or (ECP_RS02040 or WP_000116026.1) | -
Uroporphyrinogen Decarboxylase (Uroporphyrinogen Iii) | 4 H+ + Uroporphyrinogen III -> 4 CO2 + Coproporphyrinogen III | cytosol | 4.1.1.37 | ECP_RS21455 | -
Coproporphyrinogen Oxidase (O2 Required) | Coproporphyrinogen III + 2 H+ + O2 -> 2 CO2 + 2 H2O + Protoporphyrinogen IX | cytosol | 1.3.3.3 | ECP_RS12535 | -
uroporphyrinogen decarboxylase (uroporphyrinogen I) | UroporphyrinogenI + 4 H+ -> 4 CO2 + Coproporphyrinogen I | cytosol | 4.1.1.37 | ECP_RS21455 | -

Genes: ECP_RS12535, ECP_RS02675, ECP_RS00825, ECP_RS02435, ECP_RS20330, ECP_RS02155, WP_000026059.1, ECP_RS20325, ECP_RS02040, WP_000116026.1, ECP_RS21455